Pathway: Streptomycin biosynthesis - Synechocystis sp. PCC 7338
KEGG pathway synh00521
Organism: Synechocystis sp. PCC 7338 (Prokaryotes > Bacteria > Cyanobacteriota > Synechocystis)
Genes are placed on KEGG's reference pathway by orthology. The organism may not use every step.
Only part of this genome's gene assignments is listed here.
Class: Metabolism > Biosynthesis of other secondary metabolites

Streptomycin is an aminocyclitol-aminoglycoside antibiotic produced by Streptomyces griseus. Streptomycin consists of aminocyclitol (streptidine), 6-deoxyhexose (streptose), and N-methyl-L-glucosamine moieties, which are formed by independent biosynthetic pathways. All of the moieties are derived from D-glucose. The streptidine moiety is synthesized via myo-inositol, which is then oxidized at C-1 and transaminated to give scyllo-inosamine. After phosphorylation, the compound is transamidinated by arginine. The same procedure is repeated at the C-3 position. The streptose moiety is made from D-glucose via a dTDP-glucose pathway. The exact biosynthetic route for the N-methyl-L-glucosamine moiety is unknown, though the biosynthetic gene cluster have been proposed.

dTDP-L-Rha biosynthesis, Glc-1P => dTDP-L-Rha (module M00793, complete in this genome)
Step 1: D-Glucose 1-phosphate => dTDP-glucose. Reaction R02328.
Step 2: dTDP-glucose => dTDP-4-oxo-6-deoxy-D-glucose. dTDP-glucose <=> dTDP-4-oxo-6-deoxy-D-glucose + H2O (R06513, EC 4.2.1.46). Catalysed by dTDP-glucose 4,6-dehydratase: rfbB (HTZ78_06760).
Step 3: dTDP-4-oxo-6-deoxy-D-glucose <=> dTDP-4-dehydro-beta-L-rhamnose (R06514, EC 5.1.3.13). Catalysed by dTDP-4-dehydrorhamnose 3,5-epimerase: rfbC (HTZ78_02430).
Step 4: dTDP-4-dehydro-beta-L-rhamnose => dTDP-L-rhamnose. dTDP-L-rhamnose + NADP+ <=> dTDP-4-dehydro-beta-L-rhamnose + NADPH + H+ (R02777, EC 1.1.1.133). Catalysed by dTDP-4-dehydrorhamnose reductase: rfbD (HTZ78_01150).

Further reactions
D-Glucose 1-phosphate <=> D-Glucose 6-phosphate (R08639, EC 5.4.2.2). Catalysed by phosphoglucomutase: pgm (HTZ78_06915).
D-Glucose => D-Glucose 6-phosphate. ATP + D-Glucose <=> ADP + D-Glucose 6-phosphate (R00299, EC 2.7.1.2). Catalysed by glucokinase: glk (HTZ78_01840).

Modules complete in this genome
dTDP-L-Rha biosynthesis, Glc-1P => dTDP-L-Rha (M00793)
